Metabolic pathways - Chryseobacterium balustinum (part 2 of 6)
KEGG pathway cbp01100
Organism: Chryseobacterium balustinum (Prokaryotes > Bacteria > Bacteroidota > Chryseobacterium)
Genes are placed on KEGG's reference pathway by orthology. The organism may not use every step.
Only part of this genome's gene assignments is listed here.

Glyoxylate cycle (module M00012, complete in this genome)
4) Isocitrate <=> Glyoxylate. Isocitrate <=> Succinate + Glyoxylate (R00479, EC 4.1.3.1). Catalysed by isocitrate/methylisocitrate lyase: aceA (EB354_01220).
5) Acetyl-CoA + Glyoxylate <=> (S)-Malate. (S)-Malate + CoA <=> Acetyl-CoA + H2O + Glyoxylate (R00472, EC 2.3.3.9). Catalysed by malate synthase: aceB (EB354_01215).
6) (S)-Malate <=> Oxaloacetate. Reaction R00342 (EB354_04175), as in step 10 of module M00009.

Lycopene biosynthesis, geranylgeranyl-PP => lycopene (module M00097, complete in this genome)
1) Geranylgeranyl diphosphate <=> Prephytoene diphosphate. 2 Geranylgeranyl diphosphate <=> Diphosphate + Prephytoene diphosphate (R02065, EC 2.5.1.32). Catalysed by 15-cis-phytoene synthase: EB354_07220.
2) Prephytoene diphosphate <=> 15-cis-Phytoene. Prephytoene diphosphate <=> Diphosphate + 15-cis-Phytoene (R04218, EC 2.5.1.32). Catalysed by 15-cis-phytoene synthase: EB354_07220.
3) 15-cis-Phytoene <=> 15,9'-dicis-Phytofluene. Reaction R09653.
4) 15,9'-dicis-Phytofluene <=> 9,15,9'-tricis-zeta-Carotene. Reaction R09654.
5) 9,15,9'-tricis-zeta-Carotene <=> 9,9'-dicis-zeta-Carotene. Reaction R09655.
6) 9,9'-dicis-zeta-Carotene <=> 7,9,9'-tricis-Neurosporene. Reaction R09656.
7) 7,9,9'-tricis-Neurosporene <=> 7,9,7',9'-tetracis-Lycopene. Reaction R09658.
8) 7,9,7',9'-tetracis-Lycopene <=> Lycopene. Reaction R07512.
9) From the product of step 2: 15-cis-Phytoene <=> all-trans-Phytofluene. 15-cis-Phytoene + Acceptor <=> all-trans-Phytofluene + Reduced acceptor (R09692, EC 1.3.99.28, 1.3.99.29, 1.3.99.31). Catalysed by phytoene desaturase: crtI (EB354_07225).
10) all-trans-Phytofluene <=> all-trans-zeta-Carotene. all-trans-Phytofluene + Acceptor <=> all-trans-zeta-Carotene + Reduced acceptor (R04787, EC 1.3.99.28, 1.3.99.29, 1.3.99.31). Catalysed by phytoene desaturase: crtI.
11) all-trans-zeta-Carotene <=> all-trans-Neurosporene. all-trans-zeta-Carotene + Reduced acceptor + Oxygen <=> all-trans-Neurosporene + 2 H2O + Acceptor (R04798, EC 1.3.99.26, 1.3.99.28, 1.3.99.31). Catalysed by phytoene desaturase: crtI.
12) all-trans-Neurosporene <=> Lycopene. all-trans-Neurosporene + Reduced acceptor + Oxygen <=> Lycopene + Acceptor + 2 H2O (R04800, EC 1.3.99.26, 1.3.99.31). Catalysed by phytoene desaturase: crtI.

Guanine ribonucleotide biosynthesis, IMP => GDP,GTP (module M00050, complete in this genome)
1) IMP <=> Xanthosine 5'-phosphate. IMP + NAD+ + H2O <=> Xanthosine 5'-phosphate + NADH + H+ (R01130, EC 1.1.1.205). Catalysed by IMP dehydrogenase: guaB (EB354_21830).
2) Xanthosine 5'-phosphate <=> GMP. ATP + Xanthosine 5'-phosphate + Ammonia <=> AMP + Diphosphate + GMP (R01230, EC 6.3.5.2). Catalysed by GMP synthase (glutamine-hydrolysing): EB354_10040. Alternatively: ATP + Xanthosine 5'-phosphate + L-Glutamine + H2O <=> AMP + Diphosphate + GMP + L-Glutamate (R01231, EC 6.3.5.2). Catalysed by GMP synthase (glutamine-hydrolysing): EB354_10040.
3) GMP <=> GDP. ATP + GMP <=> ADP + GDP (R00332, EC 2.7.4.8). Catalysed by guanylate kinase: EB354_00895.
4) GDP <=> GTP. ATP + GDP <=> ADP + GTP (R00330, EC 2.7.4.6). Catalysed by nucleoside-diphosphate kinase: EB354_07285.

Pyrimidine ribonucleotide biosynthesis, UMP => UDP/UTP,CDP/CTP (module M00052, complete in this genome)
1) UMP <=> UDP. ATP + UMP <=> ADP + UDP (R00158, EC 2.7.4.22). Catalysed by uridylate kinase: EB354_08045.
2) UDP <=> UTP. ATP + UDP <=> ADP + UTP (R00156, EC 2.7.4.6). Catalysed by nucleoside-diphosphate kinase: EB354_07285.
3) UTP <=> CTP. ATP + UTP + Ammonia <=> ADP + Orthophosphate + CTP (R00571, EC 6.3.4.2). Catalysed by CTP synthase: EB354_16365. Alternatively: ATP + UTP + L-Glutamine + H2O <=> ADP + Orthophosphate + CTP + L-Glutamate (R00573, EC 6.3.4.2). Catalysed by CTP synthase: EB354_16365.
4) CTP <=> CDP. ATP + CDP <=> ADP + CTP (R00570, EC 2.7.4.6). Catalysed by nucleoside-diphosphate kinase: EB354_07285.

NAD biosynthesis, aspartate => quinolinate => NAD (module M00115, complete in this genome)
1) L-Aspartate <=> Iminoaspartate. L-Aspartate + Oxygen <=> Iminoaspartate + Hydrogen peroxide (R00481, EC 1.4.3.16). Catalysed by L-aspartate oxidase: nadB (EB354_18685).
2) Iminoaspartate <=> Quinolinate. Quinolinate + 2 H2O + Orthophosphate <=> Iminoaspartate + Glycerone phosphate (R04292, EC 2.5.1.72). Catalysed by quinolinate synthase: nadA (EB354_00890).
3) Quinolinate <=> Nicotinate D-ribonucleotide. Nicotinate D-ribonucleotide + Diphosphate + CO2 <=> Quinolinate + 5-Phospho-alpha-D-ribose 1-diphosphate (R03348, EC 2.4.2.19). Catalysed by nicotinate-nucleotide pyrophosphorylase (carboxylating): nadC (EB354_18680).
4) Nicotinate D-ribonucleotide <=> Deamino-NAD+. ATP + Nicotinate D-ribonucleotide <=> Diphosphate + Deamino-NAD+ (R03005, EC 2.7.7.18). Catalysed by nicotinate-nucleotide adenylyltransferase: EB354_17830.
5) Deamino-NAD+ <=> NAD+. ATP + Deamino-NAD+ + Ammonia <=> AMP + Diphosphate + NAD+ (R00189, EC 6.3.1.5). Catalysed by NAD+ synthase: nadE (EB354_04225).

Pentose phosphate pathway, non-oxidative phase, fructose-6P => ribose-5P (module M00007, complete in this genome)
1) D-Fructose 6-phosphate + D-Glyceraldehyde 3-phosphate <=> D-Erythrose 4-phosphate + D-Xylulose 5-phosphate (R01067, EC 2.2.1.1). Catalysed by transketolase: EB354_15515, EB354_15520.
2) D-Erythrose 4-phosphate + D-Fructose 6-phosphate <=> Sedoheptulose 7-phosphate + D-Glyceraldehyde 3-phosphate. Sedoheptulose 7-phosphate + D-Glyceraldehyde 3-phosphate <=> D-Erythrose 4-phosphate + D-Fructose 6-phosphate (R08575, EC 2.2.1.2). Catalysed by transaldolase: fsa (EB354_08305).
3) Sedoheptulose 7-phosphate + D-Glyceraldehyde 3-phosphate <=> D-Ribose 5-phosphate + D-Xylulose 5-phosphate (R01641, EC 2.2.1.1). Catalysed by transketolase: EB354_15515, EB354_15520.
4) D-Xylulose 5-phosphate <=> D-Ribulose 5-phosphate. D-Ribulose 5-phosphate <=> D-Xylulose 5-phosphate (R01529, EC 5.1.3.1). Catalysed by ribulose-phosphate 3-epimerase: EB354_07290.
5) D-Ribulose 5-phosphate <=> D-Ribose 5-phosphate. D-Ribose 5-phosphate <=> D-Ribulose 5-phosphate (R01056, EC 5.3.1.6). Catalysed by ribose 5-phosphate isomerase B: rpiB (EB354_20080).

Coenzyme A biosynthesis, pantothenate => CoA (module M00120, complete in this genome)
1) Pantothenate <=> D-4'-Phosphopantothenate. ATP + Pantothenate <=> ADP + D-4'-Phosphopantothenate (R03018, EC 2.7.1.33). Catalysed by type III pantothenate kinase: EB354_19045.
2) D-4'-Phosphopantothenate <=> (R)-4'-Phosphopantothenoyl-L-cysteine. CTP + D-4'-Phosphopantothenate + L-Cysteine <=> CMP + Diphosphate + (R)-4'-Phosphopantothenoyl-L-cysteine (R04231, EC 6.3.2.5). Catalysed by phosphopantothenoylcysteine decarboxylase / phosphopantothenate---cysteine ligase: coaBC (EB354_20645).
3) (R)-4'-Phosphopantothenoyl-L-cysteine <=> Pantetheine 4'-phosphate. (R)-4'-Phosphopantothenoyl-L-cysteine <=> Pantetheine 4'-phosphate + CO2 (R03269, EC 4.1.1.36). Catalysed by phosphopantothenoylcysteine decarboxylase / phosphopantothenate---cysteine ligase: coaBC.
4) Pantetheine 4'-phosphate <=> Dephospho-CoA. ATP + Pantetheine 4'-phosphate <=> Diphosphate + Dephospho-CoA (R03035, EC 2.7.7.3). Catalysed by pantetheine-phosphate adenylyltransferase: EB354_17325.
5) Dephospho-CoA <=> CoA. ATP + Dephospho-CoA <=> ADP + CoA (R00130, EC 2.7.1.24). Catalysed by dephospho-CoA kinase: EB354_22410.

Biotin biosynthesis, pimeloyl-ACP/CoA => biotin (module M00123, complete in this genome)
1) Pimeloyl-[acyl-carrier protein] <=> 8-Amino-7-oxononanoate. Pimeloyl-[acyl-carrier protein] + L-Alanine <=> 8-Amino-7-oxononanoate + Acyl-carrier protein + CO2 (R10124, EC 2.3.1.47). Catalysed by 8-amino-7-oxononanoate synthase: EB354_04695.
2) New starting compound: Pimeloyl-CoA <=> 8-Amino-7-oxononanoate. Pimeloyl-CoA + L-Alanine <=> 8-Amino-7-oxononanoate + CoA + CO2 (R03210, EC 2.3.1.47). Catalysed by 8-amino-7-oxononanoate synthase: EB354_04695.
3) 8-Amino-7-oxononanoate <=> 7,8-Diaminononanoate. S-Adenosyl-L-methionine + 8-Amino-7-oxononanoate <=> S-Adenosyl-4-methylthio-2-oxobutanoate + 7,8-Diaminononanoate (R03231, EC 2.6.1.62). Catalysed by adenosylmethionine---8-amino-7-oxononanoate aminotransferase: bioA (EB354_04710).
4) 7,8-Diaminononanoate <=> Dethiobiotin. ATP + 7,8-Diaminononanoate + CO2 <=> ADP + Orthophosphate + Dethiobiotin (R03182, EC 6.3.3.3). Catalysed by dethiobiotin synthetase: bioD (EB354_04700).
5) Dethiobiotin <=> Biotin. Dethiobiotin + Sulfur donor + 2 S-Adenosyl-L-methionine + 2 e- + 2 H+ <=> Biotin + 2 L-Methionine + 2 5'-Deoxyadenosine (R01078, EC 2.8.1.6). Catalysed by biotin synthase: bioB (EB354_04705).

Galacturonate degradation, bacteria, galacturonate => pyruvate + glyceraldehyde-3P (module M00631, complete in this genome)
1) D-Galacturonate <=> D-Tagaturonate (R01983, EC 5.3.1.12). Catalysed by glucuronate isomerase: EB354_16790.
2) D-Tagaturonate <=> D-Altronate. D-Altronate + NAD+ <=> D-Tagaturonate + NADH + H+ (R02555, EC 1.1.1.58). Catalysed by tagaturonate reductase: EB354_16770.
3) D-Altronate <=> 2-Dehydro-3-deoxy-D-gluconate. D-Altronate <=> 2-Dehydro-3-deoxy-D-gluconate + H2O (R01540, EC 4.2.1.7). Catalysed by altronate hydrolase: EB354_16765.
4) 2-Dehydro-3-deoxy-D-gluconate <=> 2-Dehydro-3-deoxy-6-phospho-D-gluconate. ATP + 2-Dehydro-3-deoxy-D-gluconate <=> ADP + 2-Dehydro-3-deoxy-6-phospho-D-gluconate (R01541, EC 2.7.1.45). Catalysed by 2-dehydro-3-deoxygluconokinase: EB354_16785.
5) 2-Dehydro-3-deoxy-6-phospho-D-gluconate <=> Pyruvate + D-Glyceraldehyde 3-phosphate. 2-Dehydro-3-deoxy-6-phospho-D-gluconate <=> D-Glyceraldehyde 3-phosphate + Pyruvate (R05605, EC 4.1.2.14). Catalysed by 2-dehydro-3-deoxyphosphogluconate aldolase / (4S)-4-hydroxy-2-oxoglutarate aldolase: EB354_16780.

Adenine ribonucleotide biosynthesis, IMP => ADP,ATP (module M00049, complete in this genome)
1) IMP <=> N6-(1,2-Dicarboxyethyl)-AMP. GTP + IMP + L-Aspartate <=> GDP + Orthophosphate + N6-(1,2-Dicarboxyethyl)-AMP (R01135, EC 6.3.4.4). Catalysed by adenylosuccinate synthase: EB354_01850, EB354_20210.
2) N6-(1,2-Dicarboxyethyl)-AMP <=> AMP. N6-(1,2-Dicarboxyethyl)-AMP <=> Fumarate + AMP (R01083, EC 4.3.2.2). Catalysed by adenylosuccinate lyase: EB354_11830.
3) AMP <=> ADP. ATP + AMP <=> 2 ADP (R00127, EC 2.7.4.3). Catalysed by adenylate kinase: EB354_13385.
4) ADP <=> ATP. ATP + NDP <=> ADP + Nucleoside triphosphate (R00331, EC 2.7.4.6). Catalysed by nucleoside-diphosphate kinase: EB354_07285.

Histidine degradation, histidine => N-formiminoglutamate => glutamate (module M00045, complete in this genome)
1) L-Histidine <=> Urocanate. L-Histidine <=> Urocanate + Ammonia (R01168, EC 4.3.1.3). Catalysed by histidine ammonia-lyase: hutH (EB354_00655), EB354_21370.
2) Urocanate <=> 4-Imidazolone-5-propanoate. 4-Imidazolone-5-propanoate <=> Urocanate + H2O (R02914, EC 4.2.1.49). Catalysed by urocanate hydratase: EB354_12070.
3) 4-Imidazolone-5-propanoate <=> N-Formimino-L-glutamate. 4-Imidazolone-5-propanoate + H2O <=> N-Formimino-L-glutamate (R02288, EC 3.5.2.7). Catalysed by imidazolonepropionase: EB354_22435.
4) N-Formimino-L-glutamate <=> N-Formyl-L-glutamate. Reaction R02286.
5) N-Formyl-L-glutamate <=> L-Glutamate. Reaction R00525.
  Alternative to steps 4-5: N-Formimino-L-glutamate <=> L-Glutamate. N-Formimino-L-glutamate + H2O <=> L-Glutamate + Formamide (R02285, EC 3.5.3.8). Catalysed by formiminoglutamase: hutG (EB354_22445).

Glycine cleavage system (module M00621, complete in this genome)
1) Glycine + Lipoylprotein <=> [Protein]-S8-aminomethyldihydrolipoyllysine + CO2 (R03425, EC 1.4.4.2). Catalysed by glycine cleavage system P protein (glycine dehydrogenase): gcvP (EB354_05655).
2) [Protein]-S8-aminomethyldihydrolipoyllysine + Tetrahydrofolate <=> Dihydrolipoylprotein + 5,10-Methylenetetrahydrofolate + Ammonia (R04125, EC 2.1.2.10). Catalysed by glycine cleavage system T protein (aminomethyltransferase): gcvT (EB354_03655), gcvT (EB354_05870), gcvT (EB354_11210).
3) Dihydrolipoylprotein <=> Lipoylprotein. Dihydrolipoylprotein + NAD+ <=> Lipoylprotein + NADH + H+ (R03815, EC 1.8.1.4). Catalysed by dihydrolipoyl dehydrogenase: lpdA.
4) From the substrate of step 2: Glycine + Tetrahydrofolate <=> Ammonia + 5,10-Methylenetetrahydrofolate. Glycine + Tetrahydrofolate + NAD+ <=> 5,10-Methylenetetrahydrofolate + Ammonia + CO2 + NADH + H+ (R01221, EC 1.4.1.27). Catalysed by glycine cleavage system P protein (glycine dehydrogenase): gcvP; dihydrolipoyl dehydrogenase: lpdA; glycine cleavage system T protein (aminomethyltransferase): gcvT; glycine cleavage system H protein: gcvH (EB354_00515), gcvH (EB354_03650), EB354_03660, EB354_11205, gcvH (EB354_11215).

Fatty acid biosynthesis, initiation (module M00082, complete in this genome)
1) Acetyl-CoA <=> Malonyl-CoA. ATP + Acetyl-CoA + HCO3- <=> ADP + Orthophosphate + Malonyl-CoA (R00742, EC 6.4.1.2). Catalysed by acetyl-CoA carboxylase, biotin carboxylase subunit: accC (EB354_22070); acetyl-CoA carboxylase carboxyl transferase subunit alpha: EB354_21970; acetyl-CoA carboxylase carboxyl transferase subunit beta: accD (EB354_19770); acetyl-CoA carboxylase biotin carboxyl carrier protein: accB (EB354_22075).
2) Malonyl-CoA <=> Malonyl-[acyl-carrier protein]. Malonyl-CoA + Acyl-carrier protein <=> CoA + Malonyl-[acyl-carrier protein] (R01626, EC 2.3.1.39). Catalysed by [acyl-carrier-protein] S-malonyltransferase: fabD (EB354_18305).
3) From the substrate of step 1: Acetyl-CoA <=> Acetyl-[acyl-carrier protein]. Reaction R01624.
4) Acetyl-[acyl-carrier protein] + Malonyl-[acyl-carrier protein] <=> Acetoacetyl-[acp]. Reaction R04355 (EB354_21380, fabF, EB354_21450), as in step 1 of module M00083.
  Alternative to steps 3-4: Acetyl-CoA + Malonyl-[acyl-carrier protein] <=> Acetoacetyl-[acp]. Acetyl-CoA + Malonyl-[acyl-carrier protein] <=> Acetoacetyl-[acp] + CoA + CO2 (R10707, EC 2.3.1.180). Catalysed by 3-oxoacyl-[acyl-carrier-protein] synthase III: EB354_02135, EB354_05810, EB354_10245, EB354_21540.

dTDP-L-Rha biosynthesis, Glc-1P => dTDP-L-Rha (module M00793, complete in this genome)
1) D-Glucose 1-phosphate <=> dTDP-glucose. dTTP + D-Glucose 1-phosphate <=> Diphosphate + dTDP-glucose (R02328, EC 2.7.7.24). Catalysed by glucose-1-phosphate thymidylyltransferase: EB354_17545, rfbA (EB354_18365).
2) dTDP-glucose <=> dTDP-4-oxo-6-deoxy-D-glucose. dTDP-glucose <=> dTDP-4-oxo-6-deoxy-D-glucose + H2O (R06513, EC 4.2.1.46). Catalysed by dTDP-glucose 4,6-dehydratase: rfbB (EB354_18360).
3) dTDP-4-oxo-6-deoxy-D-glucose <=> dTDP-4-dehydro-beta-L-rhamnose (R06514, EC 5.1.3.13). Catalysed by dTDP-4-dehydrorhamnose 3,5-epimerase: rfbC (EB354_02790).
4) dTDP-4-dehydro-beta-L-rhamnose <=> dTDP-L-rhamnose. dTDP-L-rhamnose + NADP+ <=> dTDP-4-dehydro-beta-L-rhamnose + NADPH + H+ (R02777, EC 1.1.1.133). Catalysed by dTDP-4-dehydrorhamnose reductase: EB354_02705, rfbD (EB354_21670).

Lipoic acid biosynthesis, plants and bacteria, octanoyl-ACP => dihydrolipoyl-E2/H (module M00881, complete in this genome)
1) Octanoyl-[acp] <=> [Lipoyl-carrier protein E2]-N6-octanoyl-L-lysine. Octanoyl-[acp] + Lipoyl-carrier protein E2 <=> [Lipoyl-carrier protein E2]-N6-octanoyl-L-lysine + Acyl-carrier protein (R12427, EC 2.3.1.181). Catalysed by lipoyl(octanoyl) transferase: lipB (EB354_05680).
2) [Lipoyl-carrier protein E2]-N6-octanoyl-L-lysine <=> Enzyme N6-(dihydrolipoyl)lysine. [Lipoyl-carrier protein E2]-N6-octanoyl-L-lysine + [Fe-S] cluster scaffold protein carrying a [4Fe-4S]2+ cluster + 2 S-Adenosyl-L-methionine + 2 Reduced [2Fe-2S] ferredoxin + 8 H+ <=> Enzyme N6-(dihydrolipoyl)lysine + [Fe-S] cluster scaffold protein + 2 Hydrogen sulfide + 4 Fe2+ + 2 L-Methionine + 2 5'-Deoxyadenosine + 2 Oxidized [2Fe-2S] ferredoxin (R12423, EC 2.8.1.8). Catalysed by lipoyl synthase: lipA (EB354_14555).
3) From the substrate of step 1: Octanoyl-[acp] <=> [Glycine cleavage system H]-N6-octanoyl-L-lysine. Octanoyl-[acp] + Glycine cleavage system H <=> [Glycine cleavage system H]-N6-octanoyl-L-lysine + Acyl-carrier protein (R12428, EC 2.3.1.181). Catalysed by lipoyl(octanoyl) transferase: lipB.
4) [Glycine cleavage system H]-N6-octanoyl-L-lysine <=> Dihydrolipoylprotein. [Glycine cleavage system H]-N6-octanoyl-L-lysine + [Fe-S] cluster scaffold protein carrying a [4Fe-4S]2+ cluster + 2 S-Adenosyl-L-methionine + 2 Reduced [2Fe-2S] ferredoxin + 8 H+ <=> Dihydrolipoylprotein + [Fe-S] cluster scaffold protein + 2 Hydrogen sulfide + 4 Fe2+ + 2 L-Methionine + 2 5'-Deoxyadenosine + 2 Oxidized [2Fe-2S] ferredoxin (R12424, EC 2.8.1.8). Catalysed by lipoyl synthase: lipA.

Proline metabolism (module M00972, complete in this genome)
1) L-Ornithine <=> L-Glutamate 5-semialdehyde. L-Ornithine + 2-Oxoglutarate <=> L-Glutamate 5-semialdehyde + L-Glutamate (R00667, EC 2.6.1.13). Catalysed by ornithine--oxo-acid transaminase: rocD (EB354_22050).
2) L-Glutamate 5-semialdehyde <=> (S)-1-Pyrroline-5-carboxylate. L-Glutamate 5-semialdehyde <=> (S)-1-Pyrroline-5-carboxylate + H2O (R03314). Non-enzymatic.
3) (S)-1-Pyrroline-5-carboxylate <=> L-Proline. L-Proline + NAD+ <=> (S)-1-Pyrroline-5-carboxylate + NADH + H+ (R01248, EC 1.5.1.2). Catalysed by pyrroline-5-carboxylate reductase: EB354_01080. Alternatively: L-Proline + NADP+ <=> (S)-1-Pyrroline-5-carboxylate + NADPH + H+ (R01251, EC 1.5.1.2). Catalysed by pyrroline-5-carboxylate reductase: EB354_01080.
4) L-Proline <=> (S)-1-Pyrroline-5-carboxylate. L-Proline + Quinone <=> (S)-1-Pyrroline-5-carboxylate + Hydroquinone (R01253, EC 1.5.5.2). Catalysed by proline dehydrogenase: EB354_06805.

Thiamine salvage pathway, HMP/HET => TMP (module M00899, complete in this genome)
1) 5-(2-Hydroxyethyl)-4-methylthiazole <=> 4-Methyl-5-(2-phosphooxyethyl)thiazole. ATP + 5-(2-Hydroxyethyl)-4-methylthiazole <=> ADP + 4-Methyl-5-(2-phosphooxyethyl)thiazole (R04448, EC 2.7.1.50). Catalysed by hydroxyethylthiazole kinase: EB354_04130.
2) New starting compound: 4-Amino-5-hydroxymethyl-2-methylpyrimidine <=> 4-Amino-2-methyl-5-(phosphooxymethyl)pyrimidine. ATP + 4-Amino-5-hydroxymethyl-2-methylpyrimidine <=> ADP + 4-Amino-2-methyl-5-(phosphooxymethyl)pyrimidine (R03471, EC 2.7.1.49). Catalysed by hydroxymethylpyrimidine/phosphomethylpyrimidine kinase: thiD (EB354_04120).
3) 4-Amino-2-methyl-5-(phosphooxymethyl)pyrimidine <=> 4-Amino-5-hydroxymethyl-2-methylpyrimidine diphosphate. ATP + 4-Amino-2-methyl-5-(phosphooxymethyl)pyrimidine <=> ADP + 4-Amino-5-hydroxymethyl-2-methylpyrimidine diphosphate (R04509, EC 2.7.4.7). Catalysed by hydroxymethylpyrimidine/phosphomethylpyrimidine kinase: thiD.
4) 4-Amino-5-hydroxymethyl-2-methylpyrimidine diphosphate + 4-Methyl-5-(2-phosphooxyethyl)thiazole <=> Thiamin monophosphate. 4-Amino-5-hydroxymethyl-2-methylpyrimidine diphosphate + 4-Methyl-5-(2-phosphooxyethyl)thiazole <=> Diphosphate + Thiamin monophosphate (R03223, EC 2.5.1.3). Catalysed by thiamine-phosphate pyrophosphorylase: thiE (EB354_04125), EB354_21155, thiE (EB354_21160).

UDP-GalNAcA biosynthesis, UDP-GlcNAc => UDP-GalNAcA (module M01036, complete in this genome)
1) UDP-N-acetyl-alpha-D-glucosamine <=> UDP-N-acetyl-2-amino-2-deoxy-D-glucuronate. UDP-N-acetyl-alpha-D-glucosamine + 2 NAD+ + H2O <=> UDP-N-acetyl-2-amino-2-deoxy-D-glucuronate + 2 NADH + 2 H+ (R00421, EC 1.1.1.136). Catalysed by UDP-N-acetyl-D-glucosamine/UDP-N-acetyl-D-galactosamine dehydrogenase: EB354_02610.
2) UDP-N-acetyl-2-amino-2-deoxy-D-glucuronate <=> UDP-N-acetyl-D-galactosaminuronic acid (R08706, EC 5.1.3.45). Catalysed by UDP-N-acetylglucosamine/UDP-N-acetyl-alpha-D-glucosaminouronate 4-epimerase: EB354_02605.
3) From the substrate of step 1: UDP-N-acetyl-alpha-D-glucosamine <=> UDP-N-acetyl-D-galactosamine (R00418, EC 5.1.3.7). Catalysed by UDP-N-acetylglucosamine/UDP-N-acetyl-alpha-D-glucosaminouronate 4-epimerase: EB354_02605.
4) UDP-N-acetyl-D-galactosamine <=> UDP-N-acetyl-D-galactosaminuronic acid. UDP-N-acetyl-D-galactosamine + 2 NAD+ + H2O <=> UDP-N-acetyl-D-galactosaminuronic acid + 2 NADH + 2 H+ (R06894, EC 1.1.1.-). Catalysed by UDP-N-acetyl-D-glucosamine/UDP-N-acetyl-D-galactosamine dehydrogenase: EB354_02610.

C10-C20 isoprenoid biosynthesis, bacteria (module M00364, complete in this genome)
1) Dimethylallyl diphosphate + Isopentenyl diphosphate <=> Geranyl diphosphate. Dimethylallyl diphosphate + Isopentenyl diphosphate <=> Diphosphate + Geranyl diphosphate (R01658, EC 2.5.1.1). Catalysed by geranylgeranyl diphosphate synthase, type II: EB354_13435.
2) Geranyl diphosphate + Isopentenyl diphosphate <=> trans,trans-Farnesyl diphosphate. Geranyl diphosphate + Isopentenyl diphosphate <=> Diphosphate + trans,trans-Farnesyl diphosphate (R02003, EC 2.5.1.10). Catalysed by geranylgeranyl diphosphate synthase, type II: EB354_13435.
3) trans,trans-Farnesyl diphosphate + Isopentenyl diphosphate <=> Geranylgeranyl diphosphate. trans,trans-Farnesyl diphosphate + Isopentenyl diphosphate <=> Diphosphate + Geranylgeranyl diphosphate (R02061, EC 2.5.1.29). Catalysed by geranylgeranyl diphosphate synthase, type II: EB354_13435.

Phosphatidylethanolamine (PE) biosynthesis, PA => PS => PE (module M00093, complete in this genome)
1) Phosphatidate <=> CDP-diacylglycerol. CTP + Phosphatidate <=> Diphosphate + CDP-diacylglycerol (R01799, EC 2.7.7.41). Catalysed by phosphatidate cytidylyltransferase: EB354_18760.
2) CDP-diacylglycerol <=> Phosphatidylserine. CDP-diacylglycerol + L-Serine <=> CMP + Phosphatidylserine (R01800, EC 2.7.8.8). Catalysed by CDP-diacylglycerol---serine O-phosphatidyltransferase: EB354_01365.
3) Phosphatidylserine <=> Phosphatidylethanolamine. Phosphatidylserine <=> Phosphatidylethanolamine + CO2 (R02055, EC 4.1.1.65). Catalysed by phosphatidylserine decarboxylase: EB354_18755.

Glycogen biosynthesis, glucose-1P => glycogen/starch (module M00854, complete in this genome)
1) D-Glucose 1-phosphate <=> UDP-glucose. Reaction R00289.
2) UDP-glucose <=> Amylose. Reaction R00292.
3) From the substrate of step 1: D-Glucose 1-phosphate <=> ADP-glucose. ATP + D-Glucose 1-phosphate <=> Diphosphate + ADP-glucose (R00948, EC 2.7.7.27). Catalysed by glucose-1-phosphate adenylyltransferase: EB354_06515.
4) ADP-glucose <=> Amylose. ADP-glucose + Amylose <=> ADP + Amylose (R02421, EC 2.4.1.21). Catalysed by starch synthase: EB354_06510, EB354_15725.
5) Amylose <=> Starch (R02110, EC 2.4.1.18). Catalysed by 1,4-alpha-glucan branching enzyme: glgB (EB354_06505).

GDP-Man biosynthesis, Fru-6P => GDP-Man (module M01000, complete in this genome)
1) D-Fructose 6-phosphate <=> D-Mannose 6-phosphate. D-Mannose 6-phosphate <=> D-Fructose 6-phosphate (R00772, EC 5.3.1.8). Catalysed by mannose-6-phosphate isomerase: EB354_21980.
2) D-Mannose 6-phosphate <=> D-Mannose 1-phosphate (R01818, EC 5.4.2.8). Catalysed by phosphomannomutase: glmM (EB354_20310).
3) D-Mannose 1-phosphate <=> GDP-mannose. GTP + D-Mannose 1-phosphate <=> Diphosphate + GDP-mannose (R00885, EC 2.7.7.13). Catalysed by mannose-1-phosphate guanylyltransferase: EB354_19850.

Cysteine biosynthesis, homocysteine + serine => cysteine (module M00338, complete in this genome)
1) L-Serine + L-Homocysteine <=> L-Cystathionine. L-Serine + L-Homocysteine <=> L-Cystathionine + H2O (R01290, EC 4.2.1.22). Catalysed by cystathionine beta-synthase: EB354_06945, EB354_15155.
2) L-Cystathionine <=> L-Cysteine. L-Cystathionine + H2O <=> L-Cysteine + Ammonia + 2-Oxobutanoate (R01001, EC 4.4.1.1). Catalysed by cystathionine gamma-lyase: EB354_04250.

UDP-GlcA/GalA biosynthesis, UDP-Glc => UDP-GlcA => UDP-GalA (module M00999, complete in this genome)
1) UDP-glucose <=> UDP-glucuronate. UDP-glucose + H2O + 2 NAD+ <=> UDP-glucuronate + 2 NADH + 2 H+ (R00286, EC 1.1.1.22). Catalysed by UDPglucose 6-dehydrogenase: EB354_18355.
2) UDP-glucuronate <=> UDP-D-galacturonate (R01385, EC 5.1.3.6). Catalysed by UDP-glucuronate 4-epimerase: EB354_20600.

KDO2-lipid A biosynthesis, Raetz pathway, LpxL-LpxM type (module M00060, partly present)
1) UDP-N-acetyl-alpha-D-glucosamine <=> UDP-3-O-(3-hydroxytetradecanoyl)-N-acetylglucosamine. (3R)-3-Hydroxytetradecanoyl-[acyl-carrier protein] + UDP-N-acetyl-alpha-D-glucosamine <=> Acyl-carrier protein + UDP-3-O-(3-hydroxytetradecanoyl)-N-acetylglucosamine (R04567, EC 2.3.1.129). Catalysed by UDP-N-acetylglucosamine acyltransferase: EB354_02855.
2) UDP-3-O-(3-hydroxytetradecanoyl)-N-acetylglucosamine <=> UDP-3-O-(3-hydroxytetradecanoyl)-D-glucosamine. UDP-3-O-(3-hydroxytetradecanoyl)-N-acetylglucosamine + H2O <=> UDP-3-O-(3-hydroxytetradecanoyl)-D-glucosamine + Acetate (R04587, EC 3.5.1.108). Catalysed by UDP-3-O-[3-hydroxymyristoyl] N-acetylglucosamine deacetylase / 3-hydroxyacyl-[acyl-carrier-protein] dehydratase: EB354_02850.
3) UDP-3-O-(3-hydroxytetradecanoyl)-D-glucosamine <=> UDP-2,3-bis(3-hydroxytetradecanoyl)glucosamine. UDP-3-O-(3-hydroxytetradecanoyl)-D-glucosamine + (3R)-3-Hydroxytetradecanoyl-[acyl-carrier protein] <=> UDP-2,3-bis(3-hydroxytetradecanoyl)glucosamine + Acyl-carrier protein (R04550, EC 2.3.1.191). Catalysed by UDP-3-O-[3-hydroxymyristoyl] glucosamine N-acyltransferase: lpxD (EB354_02845), EB354_02870.
4) UDP-2,3-bis(3-hydroxytetradecanoyl)glucosamine <=> Lipid X. UDP-2,3-bis(3-hydroxytetradecanoyl)glucosamine + H2O <=> UMP + Lipid X (R04549, EC 3.6.1.54). Catalysed by UDP-2,3-diacylglucosamine hydrolase: EB354_01240.
5) UDP-2,3-bis(3-hydroxytetradecanoyl)glucosamine + Lipid X <=> Lipid A disaccharide. UDP-2,3-bis(3-hydroxytetradecanoyl)glucosamine + Lipid X <=> UDP + Lipid A disaccharide (R04606, EC 2.4.1.182). Catalysed by lipid-A-disaccharide synthase: EB354_22335.
6) Lipid A disaccharide <=> 2,3,2'3'-Tetrakis(3-hydroxytetradecanoyl)-D-glucosaminyl-1,6-beta-D-glucosamine 1,4'-bisphosphate. ATP + Lipid A disaccharide <=> ADP + 2,3,2'3'-Tetrakis(3-hydroxytetradecanoyl)-D-glucosaminyl-1,6-beta-D-glucosamine 1,4'-bisphosphate (R04657, EC 2.7.1.130). Catalysed by tetraacyldisaccharide 4'-kinase: lpxK (EB354_16570).
7) 2,3,2'3'-Tetrakis(3-hydroxytetradecanoyl)-D-glucosaminyl-1,6-beta-D-glucosamine 1,4'-bisphosphate <=> 3-Deoxy-D-manno-octulosonyl-lipid IV(A). 2,3,2'3'-Tetrakis(3-hydroxytetradecanoyl)-D-glucosaminyl-1,6-beta-D-glucosamine 1,4'-bisphosphate + CMP-3-deoxy-D-manno-octulosonate <=> 3-Deoxy-D-manno-octulosonyl-lipid IV(A) + CMP (R04658, EC 2.4.99.12). Catalysed by 3-deoxy-D-manno-octulosonic-acid transferase: EB354_22190.
8) 3-Deoxy-D-manno-octulosonyl-lipid IV(A) <=> KDO2-lipid IVA. 3-Deoxy-D-manno-octulosonyl-lipid IV(A) + CMP-3-deoxy-D-manno-octulosonate <=> KDO2-lipid IVA + CMP (R05074, EC 2.4.99.13). Catalysed by 3-deoxy-D-manno-octulosonic-acid transferase: EB354_22190.
9) KDO2-lipid IVA <=> Lauroyl-KDO2-lipid IV(A). Dodecanoyl-[acyl-carrier protein] + KDO2-lipid IVA <=> Lauroyl-KDO2-lipid IV(A) + Acyl-carrier protein (R05146, EC 2.3.1.241). Catalysed by Kdo2-lipid IVA lauroyltransferase/acyltransferase: EB354_06550.
10) Lauroyl-KDO2-lipid IV(A) <=> KDO2-lipid A. Reaction R05075.

Lysine biosynthesis, succinyl-DAP pathway, aspartate => lysine (module M00016, partly present)
1) L-Aspartate <=> 4-Phospho-L-aspartate. ATP + L-Aspartate <=> ADP + 4-Phospho-L-aspartate (R00480, EC 2.7.2.4). Catalysed by aspartate kinase: EB354_15075.
2) 4-Phospho-L-aspartate <=> L-Aspartate 4-semialdehyde. L-Aspartate 4-semialdehyde + Orthophosphate + NADP+ <=> 4-Phospho-L-aspartate + NADPH + H+ (R02291, EC 1.2.1.11). Catalysed by aspartate-semialdehyde dehydrogenase: EB354_18665.
3) L-Aspartate 4-semialdehyde <=> (2S,4S)-4-Hydroxy-2,3,4,5-tetrahydrodipicolinate. L-Aspartate 4-semialdehyde + Pyruvate <=> (2S,4S)-4-Hydroxy-2,3,4,5-tetrahydrodipicolinate + H2O (R10147, EC 4.3.3.7). Catalysed by 4-hydroxy-tetrahydrodipicolinate synthase: EB354_15860.
4) (2S,4S)-4-Hydroxy-2,3,4,5-tetrahydrodipicolinate <=> 2,3,4,5-Tetrahydrodipicolinate. 2,3,4,5-Tetrahydrodipicolinate + NAD+ + H2O <=> (2S,4S)-4-Hydroxy-2,3,4,5-tetrahydrodipicolinate + NADH + H+ (R04198, EC 1.17.1.8). Catalysed by 4-hydroxy-tetrahydrodipicolinate reductase: dapB (EB354_01875), EB354_10975. Alternatively: 2,3,4,5-Tetrahydrodipicolinate + NADP+ + H2O <=> (2S,4S)-4-Hydroxy-2,3,4,5-tetrahydrodipicolinate + NADPH + H+ (R04199, EC 1.17.1.8). Catalysed by 4-hydroxy-tetrahydrodipicolinate reductase: dapB, EB354_10975.
5) 2,3,4,5-Tetrahydrodipicolinate <=> N-Succinyl-2-L-amino-6-oxoheptanedioate. Succinyl-CoA + 2,3,4,5-Tetrahydrodipicolinate + H2O <=> CoA + N-Succinyl-2-L-amino-6-oxoheptanedioate (R04365, EC 2.3.1.117). Catalysed by 2,3,4,5-tetrahydropyridine-2,6-dicarboxylate N-succinyltransferase: EB354_07885.
6) N-Succinyl-2-L-amino-6-oxoheptanedioate <=> N-Succinyl-LL-2,6-diaminoheptanedioate. N-Succinyl-LL-2,6-diaminoheptanedioate + 2-Oxoglutarate <=> N-Succinyl-2-L-amino-6-oxoheptanedioate + L-Glutamate (R04475, EC 2.6.1.17). Catalysed by acetylornithine/N-succinyldiaminopimelate aminotransferase: EB354_01400, EB354_09705.
7) N-Succinyl-LL-2,6-diaminoheptanedioate <=> LL-2,6-Diaminoheptanedioate. Reaction R02734.
8) LL-2,6-Diaminoheptanedioate <=> meso-2,6-Diaminoheptanedioate (R02735, EC 5.1.1.7). Catalysed by diaminopimelate epimerase: EB354_09880.
9) meso-2,6-Diaminoheptanedioate <=> L-Lysine. meso-2,6-Diaminoheptanedioate <=> L-Lysine + CO2 (R00451, EC 4.1.1.20). Catalysed by diaminopimelate decarboxylase: lysA (EB354_19120).

Riboflavin biosynthesis, plants and bacteria, GTP => riboflavin/FMN/FAD (module M00125, partly present)
1) GTP <=> 2,5-Diamino-6-(5-phospho-D-ribosylamino)pyrimidin-4(3H)-one. GTP + 4 H2O <=> Formate + 2,5-Diamino-6-(5-phospho-D-ribosylamino)pyrimidin-4(3H)-one + 2 Orthophosphate (R00425, EC 3.5.4.25). Catalysed by GTP cyclohydrolase II: ribA (EB354_17575); 3,4-dihydroxy 2-butanone 4-phosphate synthase / GTP cyclohydrolase II: ribB (EB354_01005).
2) 2,5-Diamino-6-(5-phospho-D-ribosylamino)pyrimidin-4(3H)-one <=> 5-Amino-6-(5'-phosphoribosylamino)uracil. 2,5-Diamino-6-(5-phospho-D-ribosylamino)pyrimidin-4(3H)-one + H2O <=> 5-Amino-6-(5'-phosphoribosylamino)uracil + Ammonia (R03459, EC 3.5.4.26). Catalysed by diaminohydroxyphosphoribosylaminopyrimidine deaminase / 5-amino-6-(5-phosphoribosylamino)uracil reductase: ribD (EB354_17060).
3) 5-Amino-6-(5'-phosphoribosylamino)uracil <=> 5-Amino-6-(5'-phospho-D-ribitylamino)uracil. 5-Amino-6-(5'-phospho-D-ribitylamino)uracil + NADP+ <=> 5-Amino-6-(5'-phosphoribosylamino)uracil + NADPH + H+ (R03458, EC 1.1.1.193). Catalysed by diaminohydroxyphosphoribosylaminopyrimidine deaminase / 5-amino-6-(5-phosphoribosylamino)uracil reductase: ribD.
4) 5-Amino-6-(5'-phospho-D-ribitylamino)uracil <=> 5-Amino-6-(1-D-ribitylamino)uracil. Reaction R07280.
5) New starting compound: D-Ribulose 5-phosphate <=> L-3,4-Dihydroxybutan-2-one 4-phosphate. D-Ribulose 5-phosphate <=> L-3,4-Dihydroxybutan-2-one 4-phosphate + Formate (R07281, EC 4.1.99.12). Catalysed by 3,4-dihydroxy 2-butanone 4-phosphate synthase: ribB (EB354_16525); 3,4-dihydroxy 2-butanone 4-phosphate synthase / GTP cyclohydrolase II: ribB.
6) 5-Amino-6-(1-D-ribitylamino)uracil + L-3,4-Dihydroxybutan-2-one 4-phosphate <=> 6,7-Dimethyl-8-(D-ribityl)lumazine. 5-Amino-6-(1-D-ribitylamino)uracil + L-3,4-Dihydroxybutan-2-one 4-phosphate <=> 6,7-Dimethyl-8-(D-ribityl)lumazine + 2 H2O + Orthophosphate (R04457, EC 2.5.1.78). Catalysed by 6,7-dimethyl-8-ribityllumazine synthase: EB354_19440.
7) 6,7-Dimethyl-8-(D-ribityl)lumazine <=> Riboflavin. 2 6,7-Dimethyl-8-(D-ribityl)lumazine <=> Riboflavin + 5-Amino-6-(1-D-ribitylamino)uracil (R00066, EC 2.5.1.9). Catalysed by riboflavin synthase: EB354_22095.
8) Riboflavin <=> FMN. ATP + Riboflavin <=> ADP + FMN (R00549, EC 2.7.1.26). Catalysed by riboflavin kinase / FMN adenylyltransferase: EB354_06915.
9) FMN <=> FAD. ATP + FMN <=> Diphosphate + FAD (R00161, EC 2.7.7.2). Catalysed by riboflavin kinase / FMN adenylyltransferase: EB354_06915.
